One subsystem of EMBL GEMs Anaerococcus vaginalis PH9, a genome-scale metabolic model of Anaerococcus vaginalis PH9: 7 reactions and 9 genes.
The model file names no subsystems; reactions are grouped by the subsystem or pathway that their identifiers have in BiGG, VMH, KEGG or MetaCyc, so a group may be only a fragment of its pathway.

- Nicotinamide adenine dinucleotide phosphate + D-Serine <-> 2-Aminomalonate semialdehyde + H+ + Nicotinamide adenine dinucleotide phosphate - reduced in the cytosol. D-serine dehydrogenase, encoded by WP_019117101.1.
- Nicotinamide adenine dinucleotide phosphate + L-Serine <-> 2-Aminomalonate semialdehyde + H+ + Nicotinamide adenine dinucleotide phosphate - reduced in the cytosol. L-serine dehydrogenase (EC 1.1.1.276), encoded by WP_019117101.1.
- 3-Phospho-D-glycerate + Nicotinamide adenine dinucleotide -> 3-Phosphohydroxypyruvate + H+ + Nicotinamide adenine dinucleotide - reduced in the cytosol. Phosphoglycerate dehydrogenase (EC 1.1.1.95), encoded by WP_019117364.1.
- 3-Phosphohydroxypyruvate + L-Glutamate -> 2-Oxoglutarate + O-Phospho-L-serine in the cytosol. Phosphoserine transaminase (EC 2.6.1.52), no gene assigned.
- H2O + O-Phospho-L-serine -> Phosphate + L-Serine in the cytosol. Phosphoserine phosphatase (L-serine) (EC 3.1.3.3), encoded by WP_019115761.1 or WP_019116853.1.
- L-Serine -> Ammonium + Pyruvate in the cytosol. L-serine deaminase (EC 4.3.1.19), encoded by WP_019116801.1 or WP_019117037.1 or (WP_019115948.1 and WP_019115949.1).
- D-Serine -> Ammonium + Pyruvate in the cytosol. D-serine deaminase (EC 4.3.1.18), encoded by WP_019117066.1.

Genes: WP_019117101.1, WP_019117364.1, WP_019115761.1, WP_019116853.1, WP_019117066.1, WP_019116801.1, WP_019117037.1, WP_019115948.1, WP_019115949.1

Subsystem: Glycine and Serine Metabolism